One subsystem of Lactobacillus rhamnosus strain Lrh46 (Tjmoutinho/Lactobacillus), a genome-scale metabolic model of Lacticaseibacillus rhamnosus: 12 reactions and 14 genes.
The model file names no subsystems; reactions are grouped by the subsystem or pathway that their identifiers have in BiGG, VMH, KEGG or MetaCyc, so a group may be only a fragment of its pathway.

1. ATP:alpha-D-glucose-1-phosphate adenylyltransferase, EC 2.7.7.27
   ATP + Glucose-1-phosphate <=> PPi + ADPglucose  (cytosol)
   Genes: 47715_._281_._peg_._1888 and 47715_._281_._peg_._1889

2. alpha,alpha-Trehalose:orthophosphate beta-D-glucosyltransferase, EC 2.4.1.64
   Phosphate + TRHL <=> D-Glucose + beta-D-Glucose 1-phosphate  (cytosol)
   Genes: 47715_._281_._peg_._1477

3. Maltose:phosphate 1-beta-D-glucosyltransferase, EC 2.4.1.8
   Phosphate + Maltose <=> D-Glucose + beta-D-Glucose 1-phosphate  (cytosol)
   Genes: 47715_._281_._peg_._1477

4. alpha,alpha-Trehalose-6-phosphate phosphoglucohydrolase, EC 3.2.1.122, 3.2.1.93
   H2O + Trehalose 6-phosphate <=> D-Glucose + D-glucose-6-phosphate  (cytosol)
   Genes: 47715_._281_._peg_._2667

5. Maltodextrin glucosidase (maltotriose), EC 2.4.1.8, 3.2.1.20
   H2O + Amylotriose <=> D-Glucose + Maltose  (cytosol)
   Genes: 47715_._281_._peg_._2325

6. alpha,alpha-Trehalose glucohydrolase, EC 3.2.1.28
   H2O + TRHL <=> 2 D-Glucose  (cytosol)
   Genes: 47715_._281_._peg_._448

7. maltose glucohydrolase, EC 3.2.1.20
   H2O + Maltose => 2 D-Glucose  (cytosol)
   Genes: 47715_._281_._peg_._2325 or (47715_._281_._peg_._2343 or 47715_._281_._peg_._2848 or 47715_._281_._peg_._404)

8. beta-D-Glucose 1-phosphate 1,6-phosphomutase, EC 5.4.2.6
   beta-D-Glucose 1-phosphate <=> beta-D-Glucose 6-phosphate  (cytosol)
   Genes: 47715_._281_._peg_._1476 or 47715_._281_._peg_._1476

9. cellobiose glucohydrolase, EC 3.2.1.21
   H2O + CELB => 2 beta-D-Glucose  (cytosol)
   Genes: 47715_._281_._peg_._2582

10. 3-phospho-D-glyceroyl-phosphate:alpha-D-glucose-1-phosphate 6-phosphotransferase, EC 2.7.1.106
   H+ + Glucose-1-phosphate + 1,3-Bisphospho-D-glycerate <=> 3-Phosphoglycerate + alpha-D-glucose-1,6-biphosphate  (cytosol)
   Genes: 47715_._281_._peg_._1118

11. Maltose-6'-phosphate 6-phosphoglucohydrolase, EC 3.2.1.122
   H2O + maltose-6-phosphate => D-Glucose + D-glucose-6-phosphate  (cytosol)
   Genes: 47715_._281_._peg_._2004 or 47715_._281_._peg_._4

12. cellobiose glucohydrolase, EC 3.2.1.21, 3.2.1.74
   H2O + CELB => 2 D-Glucose  (cytosol)
   Genes: 47715_._281_._peg_._2582

Genes: 47715_._281_._peg_._2325, 47715_._281_._peg_._2343, 47715_._281_._peg_._2848, 47715_._281_._peg_._404, 47715_._281_._peg_._1888, 47715_._281_._peg_._1889, 47715_._281_._peg_._1477, 47715_._281_._peg_._2582, 47715_._281_._peg_._1118, 47715_._281_._peg_._1476, 47715_._281_._peg_._2667, 47715_._281_._peg_._2004, 47715_._281_._peg_._4, 47715_._281_._peg_._448

Subsystem: Starch and sucrose metabolism